De Novo Triacylglycerol Biosynthesis TG(a-21:0/19:0/a-15:0) (SMP0038111, PW039015)

Organism: Homo sapiens
Category: Metabolic

Description
A triglyceride (TG, triacylglycerol, TAG, or triacylglyceride) is an ester derived from glycerol and three fatty acids. Triglycerides are the main constituents of body fat in humans and other animals, as well as vegetable fat. They are also present in the blood to enable the bidirectional transference of adipose fat and blood glucose from the liver, and are a major component of human skin oils. (Wikipedia) De novo biosynthesis of triglycerides is also known as the phosphatidic acid pathway, and it is mainly associated with the liver and adipose tissue. All membrane-localized enzymes are coloured dark green in the image. First, dihydroxyacetone phosphate (or glycerone phosphate) from glycolysis is used by the cytosolic enzyme glycerol-3-phosphate dehydrogenase [NAD(+)] to synthesize sn-glycerol 3-phosphate. Second, the mitochondrial outer membrane enzyme glycerol-3-phosphate acyltransferase esterifies an acyl-group to the sn-1 position of sn-glycerol 3-phosphate to form 1-acyl-sn-glycerol 3-phosphate (lysophosphatidic acid or LPA). The next three steps are localized to the endoplasmic reticulum membrane. The enzyme 1-acyl-sn-glycerol-3-phosphate acyltransferase converts LPA into phosphatidic acid (1,2-diacyl-sn-glycerol 3-phosphate) by esterifying an acyl-group to the sn-2 position of the glycerol backbone. Next, magnesium-dependent phosphatidate phosphatase catalyzes the conversion of phosphatidic acid into diacylglycerol. Last, the enzyme diacylglycerol O-acyltransferase synthesizes triacylglycerol from diacylglycerol and a fatty acyl-CoA.

Steps
1. NADH + Dihydroxyacetone phosphate + Hydrogen Ion => NAD + Glycerol 3-phosphate; catalyst: Glycerol-3-phosphate dehydrogenase [NAD(+)], cytoplasmic (GPD1)
2. Anteisoheneicosanoyl-CoA + Glycerol 3-phosphate => Coenzyme A + LPA(a-21:0/0:0); catalyst: Glycerol-3-phosphate acyltransferase 1, mitochondrial (GPAM)
3. Nonadecanoyl-CoA + LPA(a-21:0/0:0) => Coenzyme A + PA(a-21:0/19:0); catalyst: 1-acyl-sn-glycerol-3-phosphate acyltransferase alpha (AGPAT1)
4. Water + PA(a-21:0/19:0) => DG(a-21:0/19:0/0:0) + Phosphate; catalyst: Phosphatidate phosphatase LPIN1 (LPIN1)
5. Anteisopentadecanoyl-CoA + DG(a-21:0/19:0/0:0) => Coenzyme A + TG(a-21:0/19:0/a-15:0); catalyst: Diacylglycerol O-acyltransferase 1 (DGAT1)

Linked pathways
Glycolysis via Dihydroxyacetone phosphate

Proteins
Glycerol-3-phosphate acyltransferase 1, mitochondrial (GPAM, Q9HCL2); Glycerol-3-phosphate dehydrogenase [NAD(+)], cytoplasmic (GPD1, P21695); 1-acyl-sn-glycerol-3-phosphate acyltransferase alpha (AGPAT1, Q99943); Diacylglycerol O-acyltransferase 1 (DGAT1, O75907); Phosphatidate phosphatase LPIN1 (LPIN1, Q14693)

Metabolites
Anteisoheneicosanoyl-CoA; Anteisopentadecanoyl-CoA; Coenzyme A; DG(a-21:0/19:0/0:0); Dihydroxyacetone phosphate; Glycerol 3-phosphate; Hydrogen Ion; LPA(a-21:0/0:0); NAD; NADH; Nonadecanoyl-CoA; PA(a-21:0/19:0); Phosphate; TG(a-21:0/19:0/a-15:0); Water

References
PMID 18238778, PMID 21873652, PMID 16214399, PMID 8944226, PMID 24549054, PMID 7772607, PMID 14702039, PMID 17974005